Generated from BioCyc Pathway/Genome Database (SystemsBioinformatics/pub-data): Reactions with no subsystem (part 3 of 4)
Organism: Lactiplantibacillus plantarum WCFS1
528 reactions and 331 genes.

261. 6-PHOSPHO-BETA-GLUCOSIDASE-RXN-CPD-15978/WATER//ALPHA-GLC-6-P/Glucopyranose.45. (_6-PHOSPHO-BETA-GLUCOSIDASE-RXN-CPD-15978/WATER//ALPHA-GLC-6-P/Glucopyranose.45.), EC 3.2.1.86
   D-cellobiose 6'-phosphate + H2O => D-glucopyranose + alpha-D-glucose 6-phosphate  (CCO-CYTOSOL)
   Genes: (lp_2777) or (lp_2778) or (lp_3011) or (lp_3132) or (lp_3512) or (lp_3525) or (lp_3526) or (lp_0440) or (lp_0906) or (lp_1401)
   Note: BIOCYC: 6-PHOSPHO-BETA-GLUCOSIDASE-RXN

262. 6-PHOSPHO-BETA-GLUCOSIDASE-RXN-CPD-15978/WATER//GLC-6-P/ALPHA-GLUCOSE.39. (_6-PHOSPHO-BETA-GLUCOSIDASE-RXN-CPD-15978/WATER//GLC-6-P/ALPHA-GLUCOSE.39.), EC 3.2.1.86
   D-cellobiose 6'-phosphate + H2O => alpha-D-glucopyranose + beta-D-glucose 6-phosphate  (CCO-CYTOSOL)
   Genes: (lp_2777) or (lp_2778) or (lp_3011) or (lp_3132) or (lp_3512) or (lp_3525) or (lp_3526) or (lp_0440) or (lp_0906) or (lp_1401)
   Note: BIOCYC: 6-PHOSPHO-BETA-GLUCOSIDASE-RXN

263. 6-PHOSPHO-BETA-GLUCOSIDASE-RXN-CPD-15978/WATER//GLC-6-P/GLC.29. (_6-PHOSPHO-BETA-GLUCOSIDASE-RXN-CPD-15978/WATER//GLC-6-P/GLC.29.), EC 3.2.1.86
   D-cellobiose 6'-phosphate + H2O => beta-D-glucopyranose + beta-D-glucose 6-phosphate  (CCO-CYTOSOL)
   Genes: (lp_2777) or (lp_2778) or (lp_3011) or (lp_3132) or (lp_3512) or (lp_3525) or (lp_3526) or (lp_0440) or (lp_0906) or (lp_1401)
   Note: BIOCYC: 6-PHOSPHO-BETA-GLUCOSIDASE-RXN

264. 6-PHOSPHO-BETA-GLUCOSIDASE-RXN-CPD-15978/WATER//GLC-6-P/Glucopyranose.39. (_6-PHOSPHO-BETA-GLUCOSIDASE-RXN-CPD-15978/WATER//GLC-6-P/Glucopyranose.39.), EC 3.2.1.86
   D-cellobiose 6'-phosphate + H2O => D-glucopyranose + beta-D-glucose 6-phosphate  (CCO-CYTOSOL)
   Genes: (lp_2777) or (lp_2778) or (lp_3011) or (lp_3132) or (lp_3512) or (lp_3525) or (lp_3526) or (lp_0440) or (lp_0906) or (lp_1401)
   Note: BIOCYC: 6-PHOSPHO-BETA-GLUCOSIDASE-RXN

265. 6-PHOSPHO-BETA-GLUCOSIDASE-RXN-CPD-15978/WATER//D-glucopyranose-6-phosphate/ALPHA-GLUCOSE.59. (_6-PHOSPHO-BETA-GLUCOSIDASE-RXN-CPD-15978/WATER//D-glucopyranose-6-phosphate/ALPHA-GLUCOSE.59.), EC 3.2.1.86
   D-cellobiose 6'-phosphate + H2O => alpha-D-glucopyranose + D-glucopyranose 6-phosphate  (CCO-CYTOSOL)
   Genes: (lp_2777) or (lp_2778) or (lp_3011) or (lp_3132) or (lp_3512) or (lp_3525) or (lp_3526) or (lp_0440) or (lp_0906) or (lp_1401)
   Note: BIOCYC: 6-PHOSPHO-BETA-GLUCOSIDASE-RXN

266. 6-PHOSPHO-BETA-GLUCOSIDASE-RXN-CPD-15978/WATER//D-glucopyranose-6-phosphate/GLC.49. (_6-PHOSPHO-BETA-GLUCOSIDASE-RXN-CPD-15978/WATER//D-glucopyranose-6-phosphate/GLC.49.), EC 3.2.1.86
   D-cellobiose 6'-phosphate + H2O => beta-D-glucopyranose + D-glucopyranose 6-phosphate  (CCO-CYTOSOL)
   Genes: (lp_2777) or (lp_2778) or (lp_3011) or (lp_3132) or (lp_3512) or (lp_3525) or (lp_3526) or (lp_0440) or (lp_0906) or (lp_1401)
   Note: BIOCYC: 6-PHOSPHO-BETA-GLUCOSIDASE-RXN

267. 6-PHOSPHO-BETA-GLUCOSIDASE-RXN (_6-PHOSPHO-BETA-GLUCOSIDASE-RXN), EC 3.2.1.86
   D-cellobiose 6'-phosphate + H2O => D-glucopyranose + D-glucopyranose 6-phosphate  (CCO-CYTOSOL)
   Genes: (lp_2777) or (lp_2778) or (lp_3011) or (lp_3132) or (lp_3512) or (lp_3525) or (lp_3526) or (lp_0440) or (lp_0906) or (lp_1401)
   Note: BIOCYC: 6-PHOSPHO-BETA-GLUCOSIDASE-RXN

268. Acetoacetate carboxy-lyase (ACETOACETATE-DECARBOXYLASE-RXN), EC 4.1.1.4
   acetoacetate + H+ <=> acetone + CO2  (CCO-CYTOSOL)
   Genes: lp_0061
   Note: BIOCYC: ACETOACETATE-DECARBOXYLASE-RXN

269. RXN-1241-CONIFERYL-ALDEHYDE/NADP/WATER//FERULIC-ACID/NADPH/PROTON.57., EC 1.2.1.68
   coniferaldehyde + NADP+ + H2O <=> ferulate + NADPH + 2 H+  (CCO-CYTOSOL)
   Genes: lp_0047
   Note: BIOCYC: RXN-1241

270. RXN-1241-CONIFERYL-ALDEHYDE/NAD/WATER//FERULIC-ACID/NADH/PROTON.55., EC 1.2.1.68
   coniferaldehyde + NAD+ + H2O <=> ferulate + NADH + 2 H+  (CCO-CYTOSOL)
   Genes: lp_0047
   Note: BIOCYC: RXN-1241

271. ATP:sulfate adenylyltransferase (RXN-12720), EC 2.7.7.4
   selenate + ATP + 2 H+ <=> adenosine 5'-phosphoselenate + diphosphate  (CCO-CYTOSOL)
   Genes: lp_1378
   Note: BIOCYC: RXN-12720

272. RXN-14286, EC 2.4.1.1
   maltoheptaose + phosphate => alpha-D-glucopyranose 1-phosphate + maltohexaose  (CCO-CYTOSOL)
   Genes: lp_0024
   Note: BIOCYC: RXN-14286

273. ATP:thymidine 5'-phosphotransferase (THYKI-RXN), EC 2.7.1.21, 2.7.1.145
   thymidine + ATP <=> dTMP + ADP + H+  (CCO-CYTOSOL)
   Genes: (lp_2379) or (lp_1329)
   Note: BIOCYC: THYKI-RXN

274. NUCLEOTIDE-PYROPHOSPHATASE-RXN-TTP/WATER//TMP/PPI/PROTON.26., EC 3.6.1.9
   dTTP + H2O <=> dTMP + diphosphate + H+  (CCO-CYTOSOL)
   Genes: (lp_0119) or (lp_2114)
   Note: BIOCYC: NUCLEOTIDE-PYROPHOSPHATASE-RXN

275. ATP:deoxycitidine 5'-phosphotransferase (RXN-14093), EC 2.7.1.74, 2.7.1.145
   2'-deoxycytidine + ATP => dCMP + ADP + H+  (CCO-CYTOSOL)
   Genes: lp_1329
   Note: BIOCYC: RXN-14093

276. ATP:deoxyguanosine 5'-phosphotransferase (DEOXYGUANOSINE-KINASE-RXN), EC 2.7.1.74, 2.7.1.113, 2.7.1.145
   2'-deoxyguanosine + ATP <=> dGMP + ADP + H+  (CCO-CYTOSOL)
   Genes: (lp_1011) or (lp_1329)
   Note: BIOCYC: DEOXYGUANOSINE-KINASE-RXN

277. 16S PsiI516 synthase (RXN-11833), EC 5.4.99.19
   a uridine516 in 16S rRNA <=> a 16S rRNA pseudouridine516  (CCO-CYTOSOL)
   Genes: lp_1319
   Note: BIOCYC: RXN-11833

278. 3-sn-phosphatidate phosphohydrolase (PHOSPHATIDATE-PHOSPHATASE-RXN), EC 3.1.3.4
   a 1,2-diacyl-sn-glycerol 3-phosphate + H2O => a 1,2-diacyl-sn-glycerol + phosphate  (CCO-CYTOSOL)
   Genes: lp_1315
   Note: BIOCYC: PHOSPHATIDATE-PHOSPHATASE-RXN

279. RXN-14371, EC 2.4.1.18
   a 1,4-alpha-D-glucan => a (1,6)-alpha-D-glucosyl-(1,4)-alpha-glucan  (CCO-CYTOSOL)
   Genes: lp_0020
   Note: BIOCYC: RXN-14371

280. L-Methionine ABC transport (RXN0-4522), EC 3.6.3.-
   L-methionine [CCO-OUT] + ATP [CCO-IN] + H2O [CCO-IN] => L-methionine [CCO-IN] + ADP [CCO-IN] + phosphate [CCO-IN] + H+ [CCO-IN]
   Note: BIOCYC: RXN0-4522

281. D-Methionine-ABC transport (TRANS-RXN0-202), EC 3.6.3.-
   D-methionine [CCO-OUT] + ATP [CCO-IN] + H2O [CCO-IN] => D-methionine [CCO-IN] + ADP [CCO-IN] + phosphate [CCO-IN] + H+ [CCO-IN]
   Note: BIOCYC: TRANS-RXN0-202

282. Protoporphyrin ferro-lyase (PROTOHEMEFERROCHELAT-RXN), EC 4.99.1.1
   ferroheme b + 2 H+ <=> protoporphyrin IX + Fe2+  (CCO-CYTOSOL)
   Genes: lp_1296
   Note: BIOCYC: PROTOHEMEFERROCHELAT-RXN

283. RXN-12541
   2 oxygen + 2 Fe2+ => 2 superoxide + 2 Fe3+  (CCO-CYTOSOL)
   Note: BIOCYC: RXN-12541

284. 3.2.1.130-RXN (_3.2.1.130-RXN)
   GlcMan9GlcNAc2-[protein] + H2O => Man8GlcNAc2-[protein] (isomer 8A1,2,3B1,2) + D-glucosyl-alpha(1->3)- alpha-D-mannose  (CCO-CYTOSOL)
   Genes: lp_3634
   Note: BIOCYC: 3.2.1.130-RXN

285. RXN-18919
   Man8GlcNAc2-[protein] (isomer 8A1,2,3B1,2) + H2O => Man7GlcNAc2-[protein] (isomer 7A1,2,3B2) + beta-D-mannopyranose  (CCO-CYTOSOL)
   Genes: lp_3634
   Note: BIOCYC: RXN-18919

286. RXN-18923, EC 3.2.1.113
   Man9GlcNAc2-[protein] (isomer 9A1,2,3B1,2,3) + H2O <=> Man8GlcNAc2-[protein] (isomer 8A1,2,3B2,3) + beta-D-mannopyranose  (CCO-CYTOSOL)
   Genes: lp_3634
   Note: BIOCYC: RXN-18923

287. RXN-18924, EC 3.2.1.113
   Man8GlcNAc2-[protein] (isomer 8A1,2,3B2,3) + H2O => Man7GlcNAc2-[protein] (isomer 7A1,2,3B2) + beta-D-mannopyranose  (CCO-CYTOSOL)
   Genes: lp_3634
   Note: BIOCYC: RXN-18924

288. RXN-18920
   Man7GlcNAc2-[protein] (isomer 7A1,2,3B2) + H2O => Man6GlcNAc2-[protein] (isomer 6A1,2B2) + beta-D-mannopyranose  (CCO-CYTOSOL)
   Genes: lp_3634
   Note: BIOCYC: RXN-18920

289. RXN-18921
   Man6GlcNAc2-[protein] (isomer 6A1,2B2) + H2O => Man5GlcNAc2-[protein] (isomer 5A1,2) + beta-D-mannopyranose  (CCO-CYTOSOL)
   Genes: lp_3634
   Note: BIOCYC: RXN-18921

290. RXN-18930, EC 3.2.1.113
   Man8GlcNAc2-[protein] (isomer 8A1,2,3B1,2) + H2O => Man7GlcNAc2-[protein] (isomer 7A1,2B1,2) + beta-D-mannopyranose  (CCO-CYTOSOL)
   Genes: lp_3634
   Note: BIOCYC: RXN-18930

291. RXN-18931, EC 3.2.1.113
   Man7GlcNAc2-[protein] (isomer 7A1,2B1,2) + H2O => Man6GlcNAc2-[protein] (isomer 6A1,2B2) + beta-D-mannopyranose  (CCO-CYTOSOL)
   Genes: lp_3634
   Note: BIOCYC: RXN-18931

292. RXN-18922
   Man9GlcNAc2-[protein] (isomer 9A1,2,3B1,2,3) + H2O => beta-D-mannopyranose + Man8GlcNAc2-[protein] (isomer 8A1,2,3B1,2)  (CCO-CYTOSOL)
   Genes: lp_3634
   Note: BIOCYC: RXN-18922

293. RXN-18911, EC 3.2.1.113
   Man9GlcNAc2-[protein] (isomer 9A1,2,3B1,2,3) + 4 H2O => Man5GlcNAc2-[protein] (isomer 5A1,2) + 4 beta-D-mannopyranose  (CCO-CYTOSOL)
   Genes: lp_3634
   Note: BIOCYC: RXN-18911

294. RXN-18926
   Man8GlcNAc2-[protein] (isomer 8A1,2,3B1,3) + H2O => Man7GlcNAc2-protein (isomer 7A1,2,3B1) + beta-D-mannopyranose  (CCO-CYTOSOL)
   Genes: lp_3634
   Note: BIOCYC: RXN-18926

295. RXN-18929
   Man7GlcNAc2-protein (isomer 7A1,2,3B1) + H2O => Man6GlcNAc2-[protein] (isomer 6A1,2,3) + beta-D-mannopyranose  (CCO-CYTOSOL)
   Genes: lp_3634
   Note: BIOCYC: RXN-18929

296. RXN-18918
   Man6GlcNAc2-[protein] (isomer 6A1,2,3) + H2O => Man5GlcNAc2-[protein] (isomer 5A1,2) + beta-D-mannopyranose  (CCO-CYTOSOL)
   Genes: lp_3634
   Note: BIOCYC: RXN-18918

297. RXN-18927, EC 3.2.1.113
   Man7GlcNAc2-protein (isomer 7A1,2,3B1) + H2O => Man6GlcNAc2-[protein] (isomer 6A1,2B1) + beta-D-mannopyranose  (CCO-CYTOSOL)
   Genes: lp_3634
   Note: BIOCYC: RXN-18927

298. RXN-18928, EC 3.2.1.113
   Man6GlcNAc2-[protein] (isomer 6A1,2B1) + H2O => Man5GlcNAc2-[protein] (isomer 5A1,2) + beta-D-mannopyranose  (CCO-CYTOSOL)
   Genes: lp_3634
   Note: BIOCYC: RXN-18928

299. RXN-18910, EC 3.2.1.113
   Man8GlcNAc2-[protein] (isomer 8A1,2,3B1,3) + 3 H2O => Man5GlcNAc2-[protein] (isomer 5A1,2) + 3 beta-D-mannopyranose  (CCO-CYTOSOL)
   Genes: lp_3634
   Note: BIOCYC: RXN-18910

300. RXN-18917, EC 3.2.1.113
   Man7GlcNAc2-[protein] (isomer 7A1,2,3B3) + H2O => Man6GlcNAc2-[protein] (isomer 6A1,2,3) + beta-D-mannopyranose  (CCO-CYTOSOL)
   Genes: lp_3634
   Note: BIOCYC: RXN-18917

301. 3.2.1.17-RXN-C6/WATER//C5/N-ACETYL-D-GLUCOSAMINE.36. (_3.2.1.17-RXN-C6/WATER//C5/N-ACETYL-D-GLUCOSAMINE.36.)
   ditrans,octacis-undecaprenyldiphospho-[(N-acetyl-beta-D-glucosaminyl)-(1,4)-]-N-acetyl-alpha-D-muramoyl-L-alanyl-gamma-D-glutamyl-meso-2,6-diaminopimeloyl-D-alanyl-D-alanine + H2O => undecaprenyldiphospho-N-acetylmuramoyl-L-alanyl-gamma-D-glutamyl-meso-2,6-diaminopimeloyl-D-alanyl-D-alanine + N-acetyl-beta-D-glucosamine  (CCO-CYTOSOL)
   Genes: (lp_2645) or (lp_1138) or (lp_1158)
   Note: BIOCYC: 3.2.1.17-RXN

302. 3.2.1.17-RXN-C6/WATER//C5/N-acetyl-D-glucosamine.36. (_3.2.1.17-RXN-C6/WATER//C5/N-acetyl-D-glucosamine.36.)
   ditrans,octacis-undecaprenyldiphospho-[(N-acetyl-beta-D-glucosaminyl)-(1,4)-]-N-acetyl-alpha-D-muramoyl-L-alanyl-gamma-D-glutamyl-meso-2,6-diaminopimeloyl-D-alanyl-D-alanine + H2O => N-acetyl-D-glucosamine + undecaprenyldiphospho-N-acetylmuramoyl-L-alanyl-gamma-D-glutamyl-meso-2,6-diaminopimeloyl-D-alanyl-D-alanine  (CCO-CYTOSOL)
   Genes: (lp_2645) or (lp_1138) or (lp_1158)
   Note: BIOCYC: 3.2.1.17-RXN

303. 3.2.1.17-RXN-Peptidoglycans/WATER//NAcMur-Peptide-Undecaprenols/N-ACETYL-D-GLUCOSAMINE.74. (_3.2.1.17-RXN-Peptidoglycans/WATER//NAcMur-Peptide-Undecaprenols/N-ACETYL-D-GLUCOSAMINE.74.)
   a peptidoglycan + H2O => a N-acetylmuramoyl-pentapeptide-diphosphoundecaprenol + N-acetyl-beta-D-glucosamine  (CCO-CYTOSOL)
   Genes: (lp_2645) or (lp_1138) or (lp_1158)
   Note: BIOCYC: 3.2.1.17-RXN

304. 3.2.1.17-RXN (_3.2.1.17-RXN)
   a peptidoglycan + H2O => a N-acetylmuramoyl-pentapeptide-diphosphoundecaprenol + N-acetyl-D-glucosamine  (CCO-CYTOSOL)
   Genes: (lp_2645) or (lp_1138) or (lp_1158)
   Note: BIOCYC: 3.2.1.17-RXN

305. RXN-17920
   a [DNA ligase]-L-lysine + NAD+ => a [DNA ligase]-N6-(5'-adenylyl)-L-lysine + beta-nicotinamide D-ribonucleotide + 2 H+  (CCO-CYTOSOL)
   Genes: lp_1145
   Note: BIOCYC: RXN-17920

306. RXN-17753
   carbamoyl phosphate => cyanate + phosphate + H+  (CCO-CYTOSOL)
   Note: BIOCYC: RXN-17753

307. hydrogen-peroxide:hydrogen-peroxide oxidoreductase (CATAL-RXN), EC 1.11.1.6, 1.11.1.21
   2 hydrogen peroxide <=> oxygen + 2 H2O  (CCO-CYTOSOL)
   Genes: lp_3578
   Note: BIOCYC: CATAL-RXN

308. RXN-12753
   NADH + H2O => (S)-NADHX  (CCO-CYTOSOL)
   Note: BIOCYC: RXN-12753

309. RXN-10015
   autoinducer 2 => (2R,4S)-2-methyl-2,4-dihydroxydihydrofuran-3-one  (CCO-CYTOSOL)
   Note: BIOCYC: RXN-10015

310. RXN-10017
   (2R,4S)-2-methyl-2,4-dihydroxydihydrofuran-3-one + H2O => (2R,4S)-2-methyl-2,3,3,4-tetrahydroxytetrahydrofuran  (CCO-CYTOSOL)
   Note: BIOCYC: RXN-10017

311. RXN-16765
   NADPH => 1,2-dihydro-beta-NADP  (CCO-CYTOSOL)
   Note: BIOCYC: RXN-16765

312. RXN-19022
   gamma-L-glutamyl 5-phosphate => 5-oxo-L-proline + phosphate + H+  (CCO-CYTOSOL)
   Note: BIOCYC: RXN-19022

313. RXN-14409-CPD-15590//ALPHA-D-GALACTOSE.29.
   aldehydo-D-galactose <=> alpha-D-galactose  (CCO-CYTOSOL)
   Note: BIOCYC: RXN-14409

314. ATP:D-galactose 1-phosphotransferase (GALACTOKIN-RXN), EC 2.7.1.6
   alpha-D-galactose + ATP <=> alpha-D-galactose 1-phosphate + ADP + H+  (CCO-CYTOSOL)
   Genes: lp_3482
   Note: BIOCYC: GALACTOKIN-RXN

315. D-galactose 1-epimerase (ALDOSE1EPIM-RXN), EC 5.1.3.3
   beta-D-galactose <=> alpha-D-galactose  (CCO-CYTOSOL)
   Genes: (lp_3487) or (lp_0826) or (lp_1731)
   Note: BIOCYC: ALDOSE1EPIM-RXN

316. RXN-14409-CPD-15590//GALACTOSE.21.
   aldehydo-D-galactose <=> beta-D-galactose  (CCO-CYTOSOL)
   Note: BIOCYC: RXN-14409

317. RXN-14409
   aldehydo-D-galactose <=> D-galactopyranose  (CCO-CYTOSOL)
   Note: BIOCYC: RXN-14409

318. RXN-12754
   NADH + H2O => (R)-NADHX  (CCO-CYTOSOL)
   Note: BIOCYC: RXN-12754

319. RXN-10016
   autoinducer 2 => (2S,4S)-2-methyl-2,4-dihydroxydihydrofuran-3-one  (CCO-CYTOSOL)
   Note: BIOCYC: RXN-10016

320. RXN-10018
   (2S,4S)-2-methyl-2,4-dihydroxydihydrofuran-3-one + H2O => (2S,4S)-2-methyl-2,3,3,4-tetrahydroxytetrahydrofuran  (CCO-CYTOSOL)
   Note: BIOCYC: RXN-10018

321. rxn03012 (RXN-4821), EC 3.5.99.-
   (S)-2,3,4,5-tetrahydrodipicolinate + H2O + H+ <=> L-alpha-amino-epsilon-keto-pimelate  (CCO-CYTOSOL)
   Note: BIOCYC: RXN-4821

322. RXN-18031
   carbonic acid <=> hydrogencarbonate + H+  (CCO-CYTOSOL)
   Note: BIOCYC: RXN-18031

323. Acetyl-CoA:carbon-dioxide ligase (ADP-forming) (ACETYL-COA-CARBOXYLTRANSFER-RXN), EC 6.4.1.2
   hydrogencarbonate + acetyl-CoA + ATP => phosphate + malonyl-CoA + ADP + H+  (CCO-CYTOSOL)
   Genes: (lp_0362) or (lp_0589) or (lp_0590) or (lp_0591) or (lp_0592) or (lp_1676) or (lp_1678) or (lp_1679) or (lp_1680)
   Note: BIOCYC: ACETYL-COA-CARBOXYLTRANSFER-RXN

324. biotin carboxylase (BIOTIN-CARBOXYL-RXN), EC 6.3.4.14
   hydrogencarbonate + a [biotin carboxyl-carrier-protein dimer]-N6-biotinyl-L-lysine + ATP => phosphate + a [carboxyl-carrier protein dimer]-N6-carboxybiotinyl-L-lysine + ADP + H+  (CCO-CYTOSOL)
   Genes: (lp_0590) or (lp_1678)
   Note: BIOCYC: BIOTIN-CARBOXYL-RXN

325. RXN0-5055, EC 2.1.3.15
   acetyl-CoA + a [carboxyl-carrier protein dimer]-N6-carboxybiotinyl-L-lysine => malonyl-CoA + a [biotin carboxyl-carrier-protein dimer]-N6-biotinyl-L-lysine  (CCO-CYTOSOL)
   Genes: (lp_0591) or (lp_0592) or (lp_1679) or (lp_1680)
   Note: BIOCYC: RXN0-5055

326. RXN-18032
   hydrogencarbonate <=> carbonate + H+  (CCO-CYTOSOL)
   Note: BIOCYC: RXN-18032

327. Carbonic acid hydro-lyase (RXN0-5224), EC 4.2.1.1
   hydrogencarbonate + H+ <=> CO2 + H2O  (CCO-CYTOSOL)
   Genes: lp_2736
   Note: BIOCYC: RXN0-5224

328. 2-Aminoacrylate aminohydrolase (RXN-8899)
   2-aminoprop-2-enoate + H2O => ammonium + pyruvate  (CCO-CYTOSOL)
   Note: BIOCYC: RXN-8899

329. carbamate hydro-lyase (RXN0-5222)
   carbamate + 2 H+ => CO2 + ammonium  (CCO-CYTOSOL)
   Note: BIOCYC: RXN0-5222

330. RXN-15313, EC 4.1.3.3
   N-acetyl-beta-neuraminate => N-acetyl-beta-D-mannosamine + pyruvate  (CCO-CYTOSOL)
   Genes: lp_3568
   Note: BIOCYC: RXN-15313

331. RXN-11811
   ammonia + H+ <=> ammonium  (CCO-CYTOSOL)
   Note: BIOCYC: RXN-11811

332. N-acetylglucosamine 2-epimerase (N-ACYLGLUCOSAMINE-2-EPIMERASE-RXN), EC 5.1.3.8
   an N-acyl-D-glucosamine <=> an N-acyl-D-mannosamine  (CCO-CYTOSOL)
   Genes: lp_3566
   Note: BIOCYC: N-ACYLGLUCOSAMINE-2-EPIMERASE-RXN

333. ATP:D-ribulose 5-phosphotransferase (RIBULOKIN-RXN), EC 2.7.1.16
   ribulose + ATP <=> L(or D)-ribulose 5-phosphate + ADP + H+  (CCO-CYTOSOL)
   Genes: lp_3556
   Note: BIOCYC: RIBULOKIN-RXN

334. RXN-14904
   alpha-D-ribofuranose <=> beta-D-ribofuranose  (CCO-CYTOSOL)
   Note: BIOCYC: RXN-14904

335. ribose pyranase (RXN0-5305)
   beta-D-ribofuranose <=> aldehydo-D-ribose  (CCO-CYTOSOL)
   Note: BIOCYC: RXN0-5305

336. RXN-14883
   aldehydo-D-ribose <=> D-ribopyranose  (CCO-CYTOSOL)
   Note: BIOCYC: RXN-14883

337. RXN-17388, EC 3.5.1.24
   glycochenodeoxycholate + H2O <=> chenodeoxycholate + glycine  (CCO-CYTOSOL)
   Genes: lp_3536
   Note: BIOCYC: RXN-17388

338. Glycocholate amidohydrolase (CHOLOYLGLYCINE-HYDROLASE-RXN), EC 3.5.1.24
   glycocholate + H2O <=> cholate + glycine  (CCO-CYTOSOL)
   Genes: lp_3536
   Note: BIOCYC: CHOLOYLGLYCINE-HYDROLASE-RXN

339. 5-Phospho-D-ribosylamine:glycine ligase (ADP-forming) (GLYRIBONUCSYN-RXN), EC 6.3.4.13
   5-phospho-beta-D-ribosylamine + glycine + ATP => N1-(5-phospho-beta-D-ribosyl)glycinamide + phosphate + ADP + H+  (CCO-CYTOSOL)
   Genes: lp_2719
   Note: BIOCYC: GLYRIBONUCSYN-RXN

340. Q-insertase (QUEUOSINE-TRNA-RIBOSYLTRANSFERASE-RXN), EC 2.4.2.29
   a guanine34 in tRNA + queuine => a queuosine34 in tRNA + guanine  (CCO-CYTOSOL)
   Genes: lp_2282
   Note: BIOCYC: QUEUOSINE-TRNA-RIBOSYLTRANSFERASE-RXN

341. (R,R)-Tartrate hydro-lyase (LTARTDEHYDRA-RXN), EC 4.2.1.32
   L-tartrate => oxaloacetate + H2O  (CCO-CYTOSOL)
   Genes: (lp_1089) or (lp_1090)
   Note: BIOCYC: LTARTDEHYDRA-RXN

342. Chorismate pyruvatemutase (CHORISMATEMUT-RXN), EC 5.4.99.5
   chorismate <=> prephenate  (CCO-CYTOSOL)
   Genes: lp_1085
   Note: BIOCYC: CHORISMATEMUT-RXN

343. 3.4.13.9-RXN (_3.4.13.9-RXN)
   a dipeptide with proline at the C-terminal + H2O => L-proline + a proteinogenic amino acid  (CCO-CYTOSOL)
   Genes: lp_2258
   Note: BIOCYC: 3.4.13.9-RXN

344. RXN-14223, EC 2.7.1.15
   2'-deoxyribose + ATP => 2-deoxy-D-ribose 5-phosphate + ADP + H+  (CCO-CYTOSOL)
   Genes: (lp_3660) or (lp_0500) or (lp_2251)
   Note: BIOCYC: RXN-14223

345. ATP:D-ribose 5-phosphotransferase (RIBOKIN-RXN), EC 2.7.1.15
   alpha-D-ribofuranose + ATP => alpha-D-ribose 5-phosphate + ADP + H+  (CCO-CYTOSOL)
   Genes: (lp_3660) or (lp_0500) or (lp_2251)
   Note: BIOCYC: RIBOKIN-RXN

346. Peptidylproline cis-trans-isomerase (PEPTIDYLPROLYL-ISOMERASE-RXN), EC 5.2.1.8
   a [protein]-L-proline (omega = 180) <=> a [protein]-L-proline (omega = 0)  (CCO-CYTOSOL)
   Genes: (lp_3193) or (lp_1452) or (lp_2118) or (lp_2231c)
   Note: BIOCYC: PEPTIDYLPROLYL-ISOMERASE-RXN

347. ampicillinase (BETA-LACTAMASE-RXN), EC 3.5.2.6
   a beta-lactam + H2O => a substituted beta-amino acid + H+  (CCO-CYTOSOL)
   Genes: (lp_0041) or (lp_0469) or (lp_2229)
   Note: BIOCYC: BETA-LACTAMASE-RXN

348. 13-sophorosyloxydocosanoate 6',6''-diacetate-esterase (DIGLUCODIACETYL-DOCOSANOATE-LYSIS-RXN), EC 3.1.1.6
   13-sophorosyloxydocosanoate 6',6''-diacetate + H2O => 13-[O(2')-beta-D-glucopyranosyl-beta-D-glucopyranosyloxy]docosanoate O(6'')-acetate + acetate + H+  (CCO-CYTOSOL)
   Genes: lp_3505
   Note: BIOCYC: DIGLUCODIACETYL-DOCOSANOATE-LYSIS-RXN

349. 13-[O(2')-beta-D-glucopyranosyl-beta-D-glucopyranosyloxy]docosanoate O(6'')-acetate-esterase (DIGLUCOACETYL-DOCOSANOATE-HYDROLYSIS-RXN), EC 3.1.1.6
   13-[O(2')-beta-D-glucopyranosyl-beta-D-glucopyranosyloxy]docosanoate O(6'')-acetate + H2O => sophorosyloxydocosanoate + acetate + H+  (CCO-CYTOSOL)
   Genes: lp_3505
   Note: BIOCYC: DIGLUCOACETYL-DOCOSANOATE-HYDROLYSIS-RXN

350. GDP diphosphokinase (GDPPYPHOSKIN-RXN), EC 2.7.6.5
   GDP + ATP <=> ppGpp + AMP  (CCO-CYTOSOL)
   Genes: (lp_0293) or (lp_1987) or (lp_2223)
   Note: BIOCYC: GDPPYPHOSKIN-RXN

351. ATP:GTP 3'-pyrophosphotransferase (GTPPYPHOSKIN-RXN), EC 2.7.6.5
   GTP + ATP <=> pppGpp + AMP  (CCO-CYTOSOL)
   Genes: (lp_0293) or (lp_1987) or (lp_2223)
   Note: BIOCYC: GTPPYPHOSKIN-RXN

352. ATP:NAD+ 2'-phosphotransferase (NAD-KIN-RXN), EC 2.7.1.23
   NAD+ + ATP <=> NADP+ + ADP + H+  (CCO-CYTOSOL)
   Genes: lp_2222
   Note: BIOCYC: NAD-KIN-RXN

353. R03634 (RXN-11501), EC 3.2.1.22
   stachyose + H2O => raffinose + alpha-D-galactose  (CCO-CYTOSOL)
   Genes: lp_3485
   Note: BIOCYC: RXN-11501

354. R06070 (RXN-11502), EC 3.2.1.-
   raffinose + H2O => sucrose + alpha-D-galactose  (CCO-CYTOSOL)
   Genes: lp_3485
   Note: BIOCYC: RXN-11502

355. 23S rRNA (guanine745-N1)-methyltransferase (RXN-11573), EC 2.1.1.187
   a guanine745 in 23S rRNA + S-adenosyl-L-methionine => an N1-methylguanine745 in 23S rRNA + S-adenosyl-L-homocysteine + H+  (CCO-CYTOSOL)
   Genes: lp_2215
   Note: BIOCYC: RXN-11573

356. RXN-17830-CPD0-2500/WATER//ALPHA-D-GALACTOSE/P-NITROPHENOL/PROTON.56., EC 3.2.1.22
   p-nitrophenyl-alpha-D-galactopyranoside + H2O => 4-nitrophenol + alpha-D-galactose + H+  (CCO-CYTOSOL)
   Genes: lp_3485
   Note: BIOCYC: RXN-17830

357. RXN-16250, EC 3.2.1.40
   p-nitrophenyl-alpha-L-rhamnopyranoside + H2O <=> 4-nitrophenol + beta-L-rhamnopyranose + H+  (CCO-CYTOSOL)
   Genes: (lp_3471) or (lp_3473)
   Note: BIOCYC: RXN-16250

358. RXN-16248, EC 3.2.1.40
   naringin + H2O <=> prunin + beta-L-rhamnopyranose  (CCO-CYTOSOL)
   Genes: (lp_3471) or (lp_3473)
   Note: BIOCYC: RXN-16248

359. RXN-16249, EC 3.2.1.40
   hesperidin + H2O <=> hesperitin-7-O-beta-D-glucoside + beta-L-rhamnopyranose  (CCO-CYTOSOL)
   Genes: (lp_3471) or (lp_3473)
   Note: BIOCYC: RXN-16249

360. RXN-17830-CPD0-2500/WATER//GALACTOSE/P-NITROPHENOL/PROTON.48., EC 3.2.1.22
   p-nitrophenyl-alpha-D-galactopyranoside + H2O => 4-nitrophenol + beta-D-galactose + H+  (CCO-CYTOSOL)
   Genes: lp_3485
   Note: BIOCYC: RXN-17830

361. RXN-17830, EC 3.2.1.22
   p-nitrophenyl-alpha-D-galactopyranoside + H2O => 4-nitrophenol + D-galactopyranose + H+  (CCO-CYTOSOL)
   Genes: lp_3485
   Note: BIOCYC: RXN-17830

362. RXN-17754
   melibionate + H2O => alpha-D-galactose + D-gluconate  (CCO-CYTOSOL)
   Genes: lp_3485
   Note: BIOCYC: RXN-17754

363. alpha-D-galactosidase (RXN-12088), EC 3.2.1.22
   an alpha-D-galactoside + H2O => a non galactosylated galactose acceptor + alpha-D-galactose  (CCO-CYTOSOL)
   Genes: lp_3485
   Note: BIOCYC: RXN-12088

364. FMNH2:NADP+ oxidoreductase (RXN-12444), EC 1.5.1.38
   FMNH2 + NADP+ <=> FMN + NADPH + 2 H+  (CCO-CYTOSOL)
   Genes: (lp_0966) or (lp_0490)
   Note: BIOCYC: RXN-12444

365. FMNH2:NAD+ oxidoreductase (RXN-9510), EC 1.5.1.42
   FMNH2 + NAD+ <=> FMN + NADH + 2 H+  (CCO-CYTOSOL)
   Genes: (lp_0966) or (lp_0490)
   Note: BIOCYC: RXN-9510

366. Pus9p (RXN-11842), EC 5.4.99.28
   a uridine32 in tRNA <=> a pseudouridine32 in tRNA  (CCO-CYTOSOL)
   Genes: lp_0963
   Note: BIOCYC: RXN-11842

367. 23S rRNA pseudouridine2457 synthase (RXN-11834), EC 5.4.99.20
   uridine2457 in 23S rRNA <=> a pseudouridine2457 in 23S rRNA  (CCO-CYTOSOL)
   Genes: lp_0963
   Note: BIOCYC: RXN-11834

368. 23S rRNA pseudouridine2605 synthase (RXN-11836), EC 5.4.99.22
   uridine2605 in 23S rRNA <=> a pseudouridine2605 in 23S rRNA  (CCO-CYTOSOL)
   Genes: lp_0963
   Note: BIOCYC: RXN-11836

369. 23S rRNA pseudouridine955/2504/2580 synthase (RXN-11838), EC 5.4.99.24
   uridine955/2504/2580 in 23S rRNA <=> a pseudouridine955/2504/2580 in 23S rRNA  (CCO-CYTOSOL)
   Genes: lp_0963
   Note: BIOCYC: RXN-11838

370. 23S rRNA pseudouridine2604 synthase (RXN-11835), EC 5.4.99.21
   a uridine2604 in 23S rRNA <=> a pseudouridine2604 in 23S rRNA  (CCO-CYTOSOL)
   Genes: lp_0963
   Note: BIOCYC: RXN-11835

371. 23S rRNA pseudouridine1911/1915/1917 synthase (RXN-11837), EC 5.4.99.23
   a 23S rRNA uridine1911/1915/1917 <=> a pseudouridine1911/1915/1917 in 23S rRNA  (CCO-CYTOSOL)
   Genes: lp_0963
   Note: BIOCYC: RXN-11837

372. RXN0-1441-ADENOSINE_DIPHOSPHATE_RIBOSE/WATER//AMP/CPD-16551/PROTON.57., EC 3.6.1.13, 3.6.1.53
   ADP-D-ribose + H2O => beta-D-ribose 5-phosphate + AMP + 2 H+  (CCO-CYTOSOL)
   Genes: lp_2183
   Note: BIOCYC: RXN0-1441

373. RXN0-1441-ADENOSINE_DIPHOSPHATE_RIBOSE/WATER//AMP/CPD-15318/PROTON.57., EC 3.6.1.13, 3.6.1.53
   ADP-D-ribose + H2O => alpha-D-ribose 5-phosphate + AMP + 2 H+  (CCO-CYTOSOL)
   Genes: lp_2183
   Note: BIOCYC: RXN0-1441

374. ADPribose ribophosphohydrolase (RXN0-1441), EC 3.6.1.13, 3.6.1.53
   ADP-D-ribose + H2O => D-ribofuranose 5-phosphate + AMP + 2 H+  (CCO-CYTOSOL)
   Genes: lp_2183
   Note: BIOCYC: RXN0-1441

375. RXN-14382
   an [L-cysteine desulfurase]-S-sulfanyl-L-cysteine + a [ThiI sulfur-carrier protein]-L-cysteine => an [L-cysteine desulfurase]-L-cysteine + a [ThiI sulfur-carrier protein]-S-sulfanyl-L-cysteine  (CCO-CYTOSOL)
   Genes: (lp_2326) or (lp_1470) or (lp_2180)
   Note: BIOCYC: RXN-14382

376. RXN-12587
   an unsulfurated + an [L-cysteine desulfurase]-S-sulfanyl-L-cysteine <=> a sulfurated + an [L-cysteine desulfurase]-L-cysteine  (CCO-CYTOSOL)
   Genes: (lp_2326) or (lp_1470) or (lp_2180)
   Note: BIOCYC: RXN-12587

377. rutin rhamnosidase (RXN-13788), EC 3.2.1.40
   rutin + H2O => quercetin-3-glucoside + beta-L-rhamnopyranose + H+  (CCO-CYTOSOL)
   Genes: (lp_3471) or (lp_3473)
   Note: BIOCYC: RXN-13788

378. RXN0-5375
   methyl red + 2 NADH + 2 H+ => N,N-dimethyl-1,4-phenylenediamine + 2 NAD+ + anthranilate  (CCO-CYTOSOL)
   Genes: (lp_0075) or (lp_0955)
   Note: BIOCYC: RXN0-5375

379. cis-delta21-3-oxo-C40:1-[acyl-carrier protein] reductase (RXN1G-287), EC 1.1.1.-
   a cis-delta21-3-oxo-C40:1-[acp] + NADPH + H+ => a cis-delta21-3-hydroxyC40:1-[acp] + NADP+  (CCO-CYTOSOL)
   Genes: (lp_1674) or (lp_2764)
   Note: BIOCYC: RXN1G-287

380. RXN-14574, EC 3.2.1.40, 3.2.1.190
   dioscin + 2 H2O => 3-O-beta-D-glucosyl-diosgenin + 2 L-rhamnopyranose  (CCO-CYTOSOL)
   Genes: (lp_3471) or (lp_3473)
   Note: BIOCYC: RXN-14574

381. rxn01762 (RXN-12149)
   L-rhamnopyranose <=> L-rhamnofuranose  (CCO-CYTOSOL)
   Note: BIOCYC: RXN-12149

382. 3.4.11.2-RXN (_3.4.11.2-RXN), EC 3.4.11.14
   a peptide with an N-terminal L-alanine + H2O => L-alanine + a peptide + H+  (CCO-CYTOSOL)
   Genes: lp_0937
   Note: BIOCYC: 3.4.11.2-RXN

383. L-Alanine racemase (ALARACECAT-RXN), EC 5.1.1.1
   L-alanine <=> D-alanine  (CCO-CYTOSOL)
   Genes: lp_0523
   Note: BIOCYC: ALARACECAT-RXN

384. RXN-19253, EC 3.4.16.4
   L-alanyl-gamma-D-glutamyl-L-lysyl-D-alanyl-D-alanine + H2O <=> L-alanyl-gamma-D-glutamyl-L-lysyl-D-alanine + D-alanine  (CCO-CYTOSOL)
   Genes: (lp_3189) or (lp_1010) or (lp_1171) or (lp_1278) or (lp_2021)
   Note: BIOCYC: RXN-19253

385. RXN-19256, EC 3.4.16.4
   N-acetyl-muramoyl-(L-alanyl-gamma-D-glutamyl-L-lysyl-D-alanyl-D-alanine) + H2O <=> N-acetyl-muramoyl-(L-alanyl-gamma-D-glutamyl-L-lysyl-D-alanine) + D-alanine  (CCO-CYTOSOL)
   Genes: (lp_3189) or (lp_1010) or (lp_1171) or (lp_1278) or (lp_2021)
   Note: BIOCYC: RXN-19256

386. RXN-19249, EC 3.4.16.4
   Nalpha,Nepsilon-diacetyl-lysyl-D-alanyl-D-alanine + H2O <=> Nalpha,Nepsilon-diacetyl-lysyl-D-alanine + D-alanine + H+  (CCO-CYTOSOL)
   Genes: (lp_3189) or (lp_1010) or (lp_1171) or (lp_1278) or (lp_2021)
   Note: BIOCYC: RXN-19249

387. cis-delta19-3-oxo-C38:1-[acyl-carrier protein] reductase (RXN1G-1053), EC 1.1.1.-
   a cis-delta19-3-oxo-C38:1-[acp] + NADPH + H+ => a cis-delta19-3-hydroxyC38:1-[acp] + NADP+  (CCO-CYTOSOL)
   Genes: (lp_1674) or (lp_2764)
   Note: BIOCYC: RXN1G-1053

388. tRNA (5-methylaminomethyl-2-thiouridylate)-methyltransferase (RXN0-5144), EC 2.1.1.61
   a 5-aminomethyl-2-thiouridine34 in tRNA + S-adenosyl-L-methionine => a 5-methylaminomethyl-2-thiouridine34 in tRNA + S-adenosyl-L-homocysteine + H+  (CCO-CYTOSOL)
   Genes: lp_2178
   Note: BIOCYC: RXN0-5144

389. cis-delta17-3-oxo-C36:1-[acyl-carrier protein] reductase (RXN1G-881), EC 1.1.1.-
   a cis-delta17-3-oxo-C36:1-[acp] + NADPH + H+ => a cis-delta17-3-hydroxyC36:1-[acp] + NADP+  (CCO-CYTOSOL)
   Genes: (lp_1674) or (lp_2764)
   Note: BIOCYC: RXN1G-881

390. Quercitrin 3-L-rhamnohydrolase (QUERCITRINASE-RXN), EC 3.2.1.40, 3.2.1.66
   quercitrin + H2O => quercetin + beta-L-rhamnopyranose  (CCO-CYTOSOL)
   Genes: (lp_3471) or (lp_3473)
   Note: BIOCYC: QUERCITRINASE-RXN

391. 3.2.1.40-RXN (_3.2.1.40-RXN)
   an alpha L-rhamnoside + H2O => a non rhamnosylated rhamnosyl acceptor + beta-L-rhamnopyranose  (CCO-CYTOSOL)
   Genes: (lp_3471) or (lp_3473)
   Note: BIOCYC: 3.2.1.40-RXN

392. cis-delta15-3-oxo-C34:1-[acyl-carrier protein] reductase (RXN1G-358), EC 1.1.1.-
   a cis-delta15-3-oxo-C34:1-[acp] + NADPH + H+ => a cis-delta15-3-hydroxyC34:1-[acp] + NADP+  (CCO-CYTOSOL)
   Genes: (lp_1674) or (lp_2764)
   Note: BIOCYC: RXN1G-358

393. ATP:pantothenate 4'-phosphotransferase (PANTOTHENATE-KIN-RXN), EC 2.7.1.33
   (R)-pantothenate + ATP <=> (R)-4'-phosphopantothenate + ADP + H+  (CCO-CYTOSOL)
   Genes: lp_0913
   Note: BIOCYC: PANTOTHENATE-KIN-RXN

394. cis-delta13-3-oxo-C32:1-[acyl-carrier protein] reductase (RXN1G-260), EC 1.1.1.-
   a cis-delta13-3-oxo-C32:1-[acp] + NADPH + H+ => a cis-delta13-3-hydroxyC32:1-[acp] + NADP+  (CCO-CYTOSOL)
   Genes: (lp_1674) or (lp_2764)
   Note: BIOCYC: RXN1G-260

395. cis-delta11-3-oxo-C30:1-[acyl-carrier protein] reductase (RXN1G-163), EC 1.1.1.-
   a cis-delta11-3-oxo-C30:1-[acp] + NADPH + H+ => a cis-delta11-3-hydroxyC30:1-[acp] + NADP+  (CCO-CYTOSOL)
   Genes: (lp_1674) or (lp_2764)
   Note: BIOCYC: RXN1G-163

396. cis-delta9-3-oxo-C28:1-[acyl-carrier protein] reductase (RXN1G-240), EC 1.1.1.-
   a (9Z)-3-oxooctacos-9-enoyl-[acp] + NADPH + H+ => a cis-delta9-3-hydroxyC28:1-[acp] + NADP+  (CCO-CYTOSOL)
   Genes: (lp_1674) or (lp_2764)
   Note: BIOCYC: RXN1G-240

397. RXN-9235, EC 2.1.1.201
   all trans-decaprenyl-2-methoxy-6-1,4-benzoquinol + S-adenosyl-L-methionine => 6-methoxy-3-methyl-2-all-trans-decaprenyl-1,4-benzoquinol + S-adenosyl-L-homocysteine + H+  (CCO-CYTOSOL)
   Genes: lp_3431
   Note: BIOCYC: RXN-9235

398. ATP:pyridoxal 5'-phosphotransferase (PYRAMKIN-RXN), EC 2.7.1.35
   pyridoxamine + ATP <=> pyridoxamine 5'-phosphate + ADP + H+  (CCO-CYTOSOL)
   Genes: lp_0863
   Note: BIOCYC: PYRAMKIN-RXN